AGORA2 Enterobacter cloacae EcWSU1: Reactions with no subsystem
Organism: Enterobacter cloacae EcWSU1
30 reactions and 17 genes.

1. ATP synthase (four protons for one ATP), periplasmatic
   ADP [cytosol] + 4 proton [periplasm] + hydrogenphosphate [cytosol] → ATP [cytosol] + Water [cytosol] + 3 proton [cytosol]

2. cytochrome oxidase bd (ubiquinol-8: 2 protons), periplasmatic
   2 proton [cytosol] + 0.5 O2 [cytosol] + Ubiquinol-8 [cytosol] → Water [cytosol] + 2 proton [periplasm] + Ubiquinone-8 [cytosol]

3. formate dehydrogenase (quinone-8: 2 protons), periplasmatic
   Formate [cytosol] + 3 proton [cytosol] + Ubiquinone-8 [cytosol] → Carbon dioxide [cytosol] + 2 proton [periplasm] + Ubiquinol-8 [cytosol]

4. FMNH2-dependent monooxygenase, EC 1.14.14.5
   Reduced FMN + Isethionic acid + O2 → FMN + glycolaldehyde + Water + proton + Sulfite  (cytosol)
   Genes: g.23417.CDS.1364

5. FMNH2-dependent monooxygenase (methanesulfonate), EC 1.14.14.34, 1.14.14.5, 1.14.14.
   Reduced FMN + methanesulfonate + O2 → formaldehyde + FMN + Water + proton + Sulfite  (cytosol)
   Genes: g.23417.CDS.1364

6. FMNH2-dependent monooxygenase (ethanesulfonate)
   ethanesulfonate + Reduced FMN + O2 → Acetaldehyde + FMN + Water + proton + Sulfite  (cytosol)
   Genes: g.23417.CDS.1364

7. FMNH2-dependent monooxygenase (butanesulfonate), EC 1.14.14.5
   butanesulfonate + Reduced FMN + O2 → Butanal + FMN + Water + proton + Sulfite  (cytosol)
   Genes: g.23417.CDS.1364

8. FMN-dependent monooxygenase (hexanesulfonate)
   Reduced FMN + hexanesulfonate + O2 → FMN + Water + proton + hexanal + Sulfite  (cytosol)
   Genes: g.23417.CDS.1364

9. FMNH2-dependent monooxygenase (sulfoacetate)
   Reduced FMN + O2 + sulfoacetate → FMN + glyoxylate + Water + proton + Sulfite  (cytosol)
   Genes: g.23417.CDS.1364

10. Fe2 NAD oxidoreductase
   2 Fe2+ + proton + Nicotinamide adenine dinucleotide ⇌ 2 Fe3+ + Nicotinamide adenine dinucleotide - reduced  (cytosol)
   Genes: g.23417.CDS.1487

11. biomass386
   0.0030965 10-Formyltetrahydrofolate + 0.0030965 2-Demethylmenaquinone 8 + 0.0030965 5-Methyltetrahydrofolate + 0.0030965 acyl carrier protein + 0.025011 Peptidoglycan polymer (n subunits) + 0.0030965 Adenosylcobalamin + 0.42793 L-alanine + 0.0030965 S-Adenosyl-L-methionine + 0.2467 L-arginine + 0.20083 L-asparagine + 0.20083 L-aspartate + 40.1102 ATP + 0.0030965 calcium(2+) + 0.0030965 Chloride + 0.010648 cardiolipin (tetraoctadecanoyl, n-C18:0) + 0.010648 cardiolipin (14-methyl-hexadecanoyl, anteiso-C17) + 0.010648 cardiolipin (15-methyl-hexadecanoyl, iso-C17) + 0.0030965 Coenzyme A + 0.0030965 Co2+ + 0.025011 core oligosaccharide lipid A + 0.084104 CTP + 0.0030965 Cu2+ + 0.076146 L-cysteine + 0.014565 dATP + 0.017475 dCTP + 0.017475 dGTP + DNA replication + 0.02504 dTDP-L-rhamnose + 0.014565 dTTP + 0.0030965 Flavin adenine dinucleotide oxidized + 0.0030965 Fe2+ + 0.0030965 Fe3+ + 0.21909 L-glutamine + 0.21909 L-glutamate + 0.50987 Glycine + 0.0030965 Reduced glutathione + 0.13541 GTP + 35.5403 Water + 0.079264 L-histidine + 0.2418 L-isoleucine + 0.0030965 potassium + 0.02504 KDO(2)-lipid IV(A) with laurate + 0.37539 L-leucine + 0.28544 L-lysine + 0.1278 L-methionine + 0.0030965 magnesium + 0.0030965 Mn2+ + 0.0030965 Menaquinone 8 + 0.0030965 Nicotinamide adenine dinucleotide + 0.0030965 Nicotinamide adenine dinucleotide phosphate + 0.010648 phosphatidylethanolamine (dioctadecanoyl, n-C18:0) + 0.010648 Phosphatidylethanolamine (14-methyl-hexadecanoyl, anteiso-C17) + 0.010648 Phosphatidylethanolamine (15-methyl-hexadecanoyl, iso-C17) + 0.010648 Phosphatidylglycerol (dioctadecanoyl, n-C18:0) + 0.010648 Phosphatidylglycerol (14-methyl-hexadecanoyl, anteiso-C17) + 0.010648 Phosphatidylglycerol (15-methyl-hexadecanoyl, iso-C17) + 0.15452 L-phenylalanine + 0.0030965 Protoheme + 0.18435 L-proline + Protein biosynthesis + 0.0030965 Putrescine + 0.0030965 Pyridoxal 5-phosphate + 0.0030965 Ubiquinone-8 + 0.0030965 Riboflavin + RNA transcription + 0.17946 L-serine + 0.0030965 Siroheme + 0.0030965 sulfate + 0.0030965 Spermidine + 0.0030965 5,6,7,8-Tetrahydrofolate + 0.0030965 Thiamine diphosphate + 0.21107 L-threonine + 0.047202 L-tryptophan + 0.12068 L-tyrosine + 0.025011 Undecaprenyl diphosphate + 0.090832 UTP + 0.35223 L-valine + 0.0030965 Zinc → 0.025011 Peptidoglycan polymer (n-1 subunits) + 40 ADP + 0.0030965 apoprotein + Produced biomass + 0.0030965 Cobinamide + 0.0030965 5,6-Dimethylbenzimidazole + 40 proton + 39.9969 hydrogenphosphate + 0.4846 Diphosphate  (cytosol)

12. flavin reductase (NAD), EC 1.5.1.36, 1.5.1.41
   proton + Nicotinamide adenine dinucleotide - reduced + Riboflavin → Nicotinamide adenine dinucleotide + Reduced riboflavin  (cytosol)
   Genes: g.23417.CDS.1209

13. frdo, EC 1.18.1.2
   Reduced ferredoxin + Nicotinamide adenine dinucleotide phosphate → Oxidized ferredoxin + proton + Nicotinamide adenine dinucleotide phosphate - reduced  (cytosol)
   Genes: g.23417.CDS.4195

14. hydrogenase (ubiquinone-8: 2 protons), periplasmatic
   Hydrogen [cytosol] + 2 proton [cytosol] + Ubiquinone-8 [cytosol] → 2 proton [periplasm] + Ubiquinol-8 [cytosol]

15. NADH dehydrogenase (ubiquinone-8 ), EC 1.6.5.3
   proton + Nicotinamide adenine dinucleotide - reduced + Ubiquinone-8 → Nicotinamide adenine dinucleotide + Ubiquinol-8  (cytosol)
   Genes: g.23417.CDS.2536 or g.23417.CDS.2328 or g.23417.CDS.2428 or g.23417.CDS.1415

16. NADH dehydrogenase (ubiquinone-8 & 3.5 protons), periplasmatic
   4.5 proton [cytosol] + Nicotinamide adenine dinucleotide - reduced [cytosol] + Ubiquinone-8 [cytosol] → 3.5 proton [periplasm] + Nicotinamide adenine dinucleotide [cytosol] + Ubiquinol-8 [cytosol]

17. Nitrate reductase (Ubiquinol-8), periplasmatic
   2 proton [cytosol] + Nitrate [cytosol] + Ubiquinol-8 [cytosol] → Water [cytosol] + 2 proton [periplasm] + Nitrite [cytosol] + Ubiquinone-8 [cytosol]

18. nitrite Reductase (NADH), EC 1.7.1.15
   5 proton + 3 Nicotinamide adenine dinucleotide - reduced + Nitrite → 2 Water + 3 Nicotinamide adenine dinucleotide + Ammonium  (cytosol)
   Genes: 1045856.3.2557_49.peg or 1045856.3.4055_49.peg or 1045856.3.4056_52.peg

19. Nitrite reductase (NADP), EC 1.7.1.4
   5 proton + 3 Nicotinamide adenine dinucleotide phosphate - reduced + Nitrite → 2 Water + 3 Nicotinamide adenine dinucleotide phosphate + Ammonium  (cytosol)
   Genes: 1045856.3.2557_49.peg or 1045856.3.4055_49.peg or 1045856.3.4056_52.peg

20. Cytochrome oxidase, proton pump (Menaquinol), periplasmatic
   4 proton [cytosol] + Menaquinol 8 [cytosol] + 0.5 O2 [cytosol] → Water [cytosol] + 4 proton [periplasm] + Menaquinone 8 [cytosol]

21. NADH dehydrogenase (menaquinone-8 & 0 protons), EC 1.6.5.3
   proton + Menaquinone 8 + Nicotinamide adenine dinucleotide - reduced → Menaquinol 8 + Nicotinamide adenine dinucleotide  (cytosol)
   Genes: g.23417.CDS.2536 or g.23417.CDS.2328 or g.23417.CDS.2428 or g.23417.CDS.1415

22. cytochrome oxidase bd (menaquinol-8: 2 protons), periplasmatic
   2 proton [cytosol] + Menaquinol 8 [cytosol] + 0.5 O2 [cytosol] → Water [cytosol] + 2 proton [periplasm] + Menaquinone 8 [cytosol]

23. Dimethyl sulfoxide reductase (Menaquinol 8), EC 1.8.5.3
   Dimethyl sulfoxide + Menaquinol 8 → Dimethyl sulfide + Water + Menaquinone 8  (cytosol)
   Genes: (g.23417.CDS.1073 or g.23417.CDS.1946) and (g.23417.CDS.1974 or g.23417.CDS.1849) and (g.23417.CDS.1671 or g.23417.CDS.1047)

24. Dimethyl sulfoxide reductase (Menaquinol), periplasmatic
   Dimethyl sulfoxide [periplasm] + Menaquinol 8 [cytosol] → Dimethyl sulfide [periplasm] + Water [periplasm] + Menaquinone 8 [cytosol]

25. Nitrate reductase (Menaquinol-8), periplasmatic
   2 proton [cytosol] + Menaquinol 8 [cytosol] + Nitrate [cytosol] → Water [cytosol] + 2 proton [periplasm] + Menaquinone 8 [cytosol] + Nitrite [cytosol]

26. Trimethylamine N-oxide reductase (menaquinol 8), EC 1.6.6.9
   proton + Menaquinol 8 + Trimethylamine N-oxide → Water + Menaquinone 8 + trimethylamine  (cytosol)
   Genes: (g.23417.CDS.1946 or g.23417.CDS.1073) and (g.23417.CDS.1974 or g.23417.CDS.1849) and (g.23417.CDS.1671 or g.23417.CDS.1047)

27. Dimethyl sulfoxide reductase (Demethylmenaquinol 8), EC 1.8.5.3
   2-Demethylmenaquinol 8 + Dimethyl sulfoxide → 2-Demethylmenaquinone 8 + Dimethyl sulfide + Water  (cytosol)
   Genes: (g.23417.CDS.1073 or g.23417.CDS.1946) and (g.23417.CDS.1974 or g.23417.CDS.1849) and (g.23417.CDS.1047 or g.23417.CDS.1671)

28. NADH dehydrogenase (demethylmenaquinone-8 & 0 protons), EC 1.6.5.3
   2-Demethylmenaquinone 8 + proton + Nicotinamide adenine dinucleotide - reduced → 2-Demethylmenaquinol 8 + Nicotinamide adenine dinucleotide  (cytosol)
   Genes: g.23417.CDS.2536 or g.23417.CDS.2328 or g.23417.CDS.1415 or g.23417.CDS.2428

29. Dimethyl sulfoxide reductase (2-demethylmenaquinone), periplasmatic
   2-Demethylmenaquinol 8 [cytosol] + Dimethyl sulfoxide [periplasm] → 2-Demethylmenaquinone 8 [cytosol] + Dimethyl sulfide [periplasm] + Water [periplasm]

30. Trimethylamine N-oxide reductase (demethylmenaquinol 8), EC 1.6.6.9
   2-Demethylmenaquinol 8 + proton + Trimethylamine N-oxide → 2-Demethylmenaquinone 8 + Water + trimethylamine  (cytosol)
   Genes: (g.23417.CDS.1946 or g.23417.CDS.1073) and (g.23417.CDS.1849 or g.23417.CDS.1974) and (g.23417.CDS.1671 or g.23417.CDS.1047)